Xenobiotics metabolism in Salmonella enterica subsp enterica serovar Newport str CVM 35202
Subsystem of AGORA2 Salmonella enterica subsp enterica serovar Newport str CVM 35202, a genome-scale metabolic model of Salmonella enterica subsp enterica serovar Newport str CVM 35202, version 2.01. It holds 48 reactions and 40 genes.

1. alcophosphamide:NAD+ oxidoreductase (APOR)
   Aldophosphamide + H+ + NADH <=> Alcophosphamide + NAD+  (cytosol)
   Genes: SEEN202_RS31560 or SEEN202_RS32435 or WP_000152557.1 or SEEN202_RS37650 or WP_000864928.1

2. 2-carboxybenzaldehyde dehydrogenase (CBZALDDH)
   H2O + NAD+ + o-Formylbenzoic acid <=> 2 H+ + NADH + Phthalate  (cytosol)
   Genes: WP_001289138.1 or WP_000799940.1 or SEEN202_RS45175

3. 2-Hydroxy-6-oxo-6-(2-carboxyphenyl)-hexa-2,4-dienoate hydrolase (HOHDNTH)
   2-Hydroxy-6-oxo-6-(2-carboxyphenyl)-hexa-2,4-dienoate + H2O <=> H+ + 2-Oxopent-4-enoate + Phthalate  (cytosol)
   Genes: SEEN202_RS40525

4. 2-Hydroxy-6-oxo-(2-aminophenyl)-hexa-2,4-dienoate benzoylhydrolase (HOAPHDBH)
   2-Hydroxy-6-oxo-(2-aminophenyl)-hexa-2,4-dienoate + H2O <=> anthranilate + H+ + 2-Oxopent-4-enoate  (cytosol)
   Genes: SEEN202_RS40525

5. 2-Hydroxy-6-oxo-octa-2,4-dienoate acylhydrolase (HOODAH)
   2-Hydroxy-6-oxo-octa-2,4-dienoate + H2O <=> H+ + 2-Oxopent-4-enoate + Propionate  (cytosol)
   Genes: SEEN202_RS40525

6. 2-chloro-2,5-dihydro-5-oxofuran-2-acetate lyase (CDHOFAL)
   H+ + 2,3,5-Trichloro-cis,cis-muconate <=> Hydrochloric Acid + 2,5-Dichloro-carboxymethylenebut-2-en-4-olide  (cytosol)
   Genes: WP_001129708.1

7. 3-Chloro-cis,cis-muconate cycloisomerisation (CLMCI)
   3-Chloro-cis,cis-muconate + H+ <=> Hydrochloric Acid + 4-Carboxymethylenebut-2-en-4-olide  (cytosol)
   Genes: WP_001129708.1

8. 2,5-Dichloro-cis,cis-muconate synthase (DCMS)
   Hydrochloric Acid + trans-2-Chlorodienelactone <=> 2,5-Dichloro-cis,cis-muconate + H+  (cytosol)
   Genes: WP_001129708.1

9. Dichloromethane chloride-lyase (chloride-hydrolysing) (DCMTHCL)
   Dichloromethane + H2O <=> 2 Hydrochloric Acid + formaldehyde  (cytosol)
   Genes: SEEN202_RS36440 or SEEN202_RS32795 or WP_000281718.1

10. formaldehyde:NAD+ oxidoreductase (mycothiol-formylating) (FALDOR)
   formaldehyde + Mycothiol + NAD+ <=> H+ + NADH + S-Formylmycothiol  (cytosol)
   Genes: WP_001289138.1 or SEEN202_RS45175 or WP_000799940.1

11. Cyclohexylamine:oxygen oxidoreductase (deaminating) (CHAOR)
   Cyclohexylamine + H2O + O2 => Cyclohexanone + Hydrogen peroxide + Ammonium  (cytosol)
   Genes: SEEN202_RS26860 or WP_000989186.1

12. cyclohexane-1,2-dione acylhydrolase (decyclizing) (CHDAH)
   6-Oxohexanoate + H+ <=> Cyclohexan-1,2-dione + H2O  (cytosol)
   Genes: SEEN202_RS39760

13. Cyanohydrin benzaldehyde-lyase (CHNZALDL)
   Cyanohydrin <=> hydrogen cyanide + Ketone  (cytosol)
   Genes: WP_001186147.1

14. cis-2-Chloro-4-carboxymethylenebut-2-en-1,4-olide cis-trans-isomerase (CLCMBCT)
   cis-2-Chlorodienelactone <=> trans-2-Chlorodienelactone  (cytosol)
   Genes: SEEN202_RS39765

15. cis-3-Chloro-2-propene-1-ol:NAD+ oxidoreductase (CLPOR)
   cis-3-Chloro-2-propene-1-ol + NAD+ <=> cis-3-Chloroallyl aldehyde + H+ + NADH  (cytosol)
   Genes: SEEN202_RS32435 or SEEN202_RS31560 or WP_000864928.1 or SEEN202_RS37650 or WP_000152557.1

16. Cephalosporin-C acetylhdrolase (CSPRNAH)
   Cephalosporin C + H2O <=> Acetate + Deacetylcephalosporin C + H+  (cytosol)
   Genes: WP_000213959.1

17. 2,2-Dialkylglycine carboxylyase(amino-transferring) (DAGCL)
   2,2-Dialkylglycine + 2 H+ + Pyruvate <=> L-alanine + CO2 + Dialkyl ketone  (cytosol)
   Genes: WP_000780208.1

18. Malonyl-CoA:3,4-dichloroaniline N-malonyltransferase (DCAMT)
   3,4-Dichloroaniline + Malonyl-CoA <=> N-(3,4-Dichlorophenyl)-malonamate + CoA  (cytosol)
   Genes: WP_000200321.1 or SEEN202_RS31630

19. 5,6-dihydro-5-fluorouracil amidohydrolase (DHFUAH)
   5,6-Dihydro-5-fluorouracil + H2O <=> alpha-Fluoro-beta-ureidopropionic acid + H+  (cytosol)
   Genes: SEEN202_RS44195

20. 5-deoxy-5-fluorocytidine aminohydrolase (DOFCAH)
   5-Deoxy-5-fluorocytidine + H2O + H+ <=> 5-Deoxy-5-fluorouridine + Ammonium  (cytosol)
   Genes: SEEN202_RS47150

21. N-Formimino-L-aspartate iminohydrolase (FASPIH)
   H2O + N-Formimino-L-aspartate <=> N-Formyl-L-aspartate + Ammonium  (cytosol)
   Genes: SEEN202_RS47075

22. ATP:5-fluorodeoxyuridine 5-phosphotransferase (FDOUPT)
   5-Fluorodeoxyuridine + ATP <=> 5-Fluorodeoxyuridine monophosphate + ADP  (cytosol)
   Genes: WP_001173663.1

23. 5-fluoromuconolactone lyase (decyclizing) (FMLL)
   2-Fluoro-cis,cis-muconate + H+ <=> 5-Fluoromuconolactone  (cytosol)
   Genes: WP_001129708.1

24. ATP:5-fluorouridine 5-phosphotransferase (FUDNPT)
   5-Fluorouridine + ATP <=> 5-Fluorouridine monophosphate + ADP  (cytosol)
   Genes: WP_000806780.1 or SEEN202_RS29465

25. 5-fluorouridine monophosphate:diphosphate phospho-alpha-D-ribosyl-transferase (FUMNPRT)
   5-Fluorouracil + H+ + 5-Phospho-alpha-D-ribose 1-diphosphate <=> 5-Fluorouridine monophosphate + Diphosphate  (cytosol)
   Genes: WP_000334205.1 or SEEN202_RS38945

26. ATP:guanidinoethyyl-methyl-phosphate phosphotransferase (GEMPPT)
   ATP + Guanidinoethyl methyl phosphate <=> ADP + H+ + N-Phosphoguanidinoethyl methyl phosphate  (cytosol)
   Genes: WP_000529555.1 or SEEN202_RS44075

27. Trichloroethanol:NAD+ Oxidoreductase (HMR_7038), EC 1.1.1.1
   Chloral Hydrate + H+ + NADH => Trichloroethanol + H2O + NAD+  (cytosol)
   Genes: SEEN202_RS32435 or SEEN202_RS31560 or WP_000864928.1 or SEEN202_RS37650 or WP_000152557.1

28. 4-Hydroxymethylsalicylaldehyde: NAD+ Oxidoreductase (HMSALDOR)
   2-Hydroxy-4-hydroxymethyl-benzaldehyde + H2O + NAD+ <=> 4-Hydroxymethylsalicylate + 2 H+ + NADH  (cytosol)
   Genes: WP_001289138.1 or SEEN202_RS45175 or WP_000799940.1

29. 1-Hydroxy-2-naphthaldehyde: NAD+ Oxidoreductase (HNALDOR)
   1-Hydroxy-2-naphthaldehyde + H2O + NAD+ <=> 1-Hydroxy-2-naphthoate + 2 H+ + NADH  (cytosol)
   Genes: WP_001289138.1 or SEEN202_RS45175 or WP_000799940.1

30. 2-hydroxy-6-oxocyclohexane-1-carbonyl-CoA hydrolase (decyclizing) (HOCHCCOAH)
   6-Oxo-2-hydroxycyclohexane-1-carboxyl-CoA + H2O <=> 3-Hydroxypimelyl-CoA + H+  (cytosol)
   Genes: SEEN202_RS39675 or WP_000425484.1

31. 6-oxocyclohex-1-ene-1-carbonyl-CoA hydrolase (decyclizing) (OCHCCOAH)
   6-Ketoxycyclohex-1-ene-1-carboxyl-CoA + 2 H2O <=> 3-Hydroxypimelyl-CoA + H+  (cytosol)
   Genes: SEEN202_RS40525

32. 4-hydroxy-5-phenyltetrahydro-1,3-oxazin-2-one:NAD+ oxidoreductase (HPTHOOR)
   4-Hydroxy-5-phenyltetrahydro-1,3-oxazin-2-one + NAD+ <=> 5-Phenyl-1,3-oxazinane-2,4-dione + H+ + NADH  (cytosol)
   Genes: WP_000152557.1 or SEEN202_RS37650 or WP_000864928.1 or SEEN202_RS31560 or SEEN202_RS32435

33. 3-Isopropylbut-3-enoyl-CoA thioesterase (IPBET)
   3-Isopropylbut-3-enoyl-CoA + H2O <=> 3-Isopropylbut-3-enoic acid + CoA + 2 H+  (cytosol)
   Genes: SEEN202_RS39675 or WP_000425484.1

34. 4-Isopropenyl-2-oxy-cyclohexanecarboxyl-CoA Hydrolase (IPOCHCCOAH)
   4-Isopropenyl-2-ketocyclohexane-1-carboxyl-CoA + H2O <=> 3-Isopropenylpimelyl-CoA + H+  (cytosol)
   Genes: SEEN202_RS40525

35. 2-Ketocyclohexane-1-carboxyl-CoA Hydrolase (KCHCCOAH)
   2-Oxocyclohexane-1-carbonyl-CoA + H2O <=> 2 H+ + Pimeloyl-CoA  (cytosol)
   Genes: WP_000425484.1 or SEEN202_RS39675

36. ATP:5-methyldeoxycytidine-5-phosphate phosphotransferase (MDOCPPT)
   ATP + Deoxy-5-methylcytidylate <=> 5-Methyldeoxycytidine diphosphate + ADP  (cytosol)
   Genes: WP_000224567.1

37. 3-Methylsalicylaldehyde: NAD+ Oxidoreductase (MSALDOR)
   H2O + 2-Hydroxy-3-methylbenzaldehyde + NAD+ <=> 3-Methylsalicylate + 2 H+ + NADH  (cytosol)
   Genes: WP_000799940.1 or SEEN202_RS45175 or WP_001289138.1

38. 1-Naphthaldehyde: NAD+ Oxidoreductase (NPTHALDOR)
   1-Naphthaldehyde + H2O + NAD+ <=> alpha-Naphthoic acid + 2 H+ + NADH  (cytosol)
   Genes: WP_000799940.1 or SEEN202_RS45175 or WP_001289138.1

39. 2-Naphthaldehyde: NAD+ Oxidoreductase (NPTHLTOR)
   2-Naphthaldehyde + H2O + NAD+ <=> beta-Naphthoic acid + 2 H+ + NADH  (cytosol)
   Genes: WP_001289138.1 or SEEN202_RS45175 or WP_000799940.1

40. 6-Oxo-2-hydroxy-7-(4-chlorophenyl)-3,8,8-trichloroocta-2E,4E,7E-trienoate hydrolase (OHTCOTH)
   6-Oxo-2-hydroxy-7-(4-chlorophenyl)-3,8,8-trichloroocta-2E,4E,7E- trienoate + H2O <=> 2-(4-Chlorophenyl)-3,3-dichloropropenoate + H+ + 2-Hydroxy-3-chloropenta-2,4-dienoate  (cytosol)
   Genes: SEEN202_RS40525

41. Penicillin hydrolase (PCNH)
   H2O + Penicillin <=> H+ + Penicilloic acid  (cytosol)
   Genes: SEEN202_RS44195

42. Penicillin G Hydrolase (PNCLNH)
   H2O + Penicillin G => Benzylpenicilloic acid + H+  (cytosol)
   Genes: SEEN202_RS44195

43. Paraoxon Hydrolase (POXNH)
   H2O + Paraoxon <=> 4-nitrophenolate + Diethylphosphoric acid + H+  (cytosol)
   Genes: SEEN202_RS46610 or WP_001532879.1

44. Parathion Hydrolase (PTHNH)
   H2O + Parathion <=> 4-nitrophenolate + Diethylthiophosphoric acid + H+  (cytosol)
   Genes: SEEN202_RS46610 or WP_001532879.1

45. 2-phenyl-1,3-propanediol monocarbamate:NAD+ oxidoreductase (PPDMCOR)
   2-Phenyl-1,3-propanediol monocarbamate + NAD+ <=> 3-Carbamoyl-2-phenylpropionaldehyde + H+ + NADH  (cytosol)
   Genes: WP_000152557.1 or WP_000864928.1 or SEEN202_RS37650 or SEEN202_RS31560 or SEEN202_RS32435

46. trans-3-Chloro-2-propene-1-ol:NAD+ oxidoreductase (TCLPOR)
   NAD+ + trans-3-Chloro-2-propene-1-ol <=> H+ + NADH + trans-3-Chloroallyl aldehyde  (cytosol)
   Genes: WP_000152557.1 or WP_000864928.1 or SEEN202_RS37650 or SEEN202_RS31560 or SEEN202_RS32435

47. 6-thioinosine 5-monophosphate:NAD+ oxidoreductase (TIMNPOR)
   6-Thioinosine 5-monophosphate + H2O + NAD+ <=> 6-Thioxanthine 5-monophosphate + H+ + NADH  (cytosol)
   Genes: WP_000944174.1

48. ATP:viomycin O-phosphotransferase (VMCNPT)
   ATP + Viomycin <=> ADP + H+ + O-Phosphoviomycin  (cytosol)
   Genes: WP_000002900.1 or SEEN202_RS44605

Genes: SEEN202_RS31560, SEEN202_RS32435, WP_000152557.1, SEEN202_RS37650, WP_000864928.1, WP_001289138.1, WP_000799940.1, SEEN202_RS45175, WP_001129708.1, SEEN202_RS26860, WP_000989186.1, SEEN202_RS39760, WP_001186147.1, SEEN202_RS39765, WP_000213959.1, WP_000780208.1, WP_000200321.1, SEEN202_RS31630, SEEN202_RS36440, SEEN202_RS32795, WP_000281718.1, SEEN202_RS44195, SEEN202_RS47150, SEEN202_RS47075, WP_001173663.1, WP_000806780.1, SEEN202_RS29465, WP_000334205.1, SEEN202_RS38945, WP_000529555.1, SEEN202_RS44075, SEEN202_RS40525, SEEN202_RS39675, WP_000425484.1, WP_000224567.1, SEEN202_RS46610, WP_001532879.1, WP_000944174.1, WP_000002900.1, SEEN202_RS44605